# Metabolic pathways - Slackia heliotrinireducens (part 1 of 4)
KEGG pathway shi01100
Organism: Slackia heliotrinireducens (Prokaryotes > Bacteria > Actinomycetota > Slackia)
Genes are placed on KEGG's reference pathway by orthology. The organism may not use every step.
Class: Pathway map

## Fatty acid biosynthesis, elongation (module M00083, complete in this genome)
1) Acetyl-[acyl-carrier protein] + Malonyl-[acyl-carrier protein] <=> Acetoacetyl-[acp]. Acetyl-[acyl-carrier protein] + Malonyl-[acyl-carrier protein] <=> Acetoacetyl-[acp] + CO2 + Acyl-carrier protein (R04355, EC 2.3.1.179). Catalysed by 3-oxoacyl-[acyl-carrier-protein] synthase II: Shel_01080.
2) Acetoacetyl-[acp] <=> (3R)-3-Hydroxybutanoyl-[acyl-carrier protein]. (3R)-3-Hydroxybutanoyl-[acyl-carrier protein] + NADP+ <=> Acetoacetyl-[acp] + NADPH + H+ (R04533, EC 1.1.1.100). Catalysed by 3-oxoacyl-[acyl-carrier protein] reductase: Shel_01070.
3) (3R)-3-Hydroxybutanoyl-[acyl-carrier protein] <=> But-2-enoyl-[acyl-carrier protein]. (3R)-3-Hydroxybutanoyl-[acyl-carrier protein] <=> But-2-enoyl-[acyl-carrier protein] + H2O (R04428, EC 4.2.1.59). Catalysed by 3-hydroxyacyl-[acyl-carrier-protein] dehydratase: Shel_01100.
4) But-2-enoyl-[acyl-carrier protein] <=> Butyryl-[acp]. Butyryl-[acp] + NAD+ <=> But-2-enoyl-[acyl-carrier protein] + NADH + H+ (R04429, EC 1.3.1.9). Catalysed by enoyl-[acyl-carrier protein] reductase II: Shel_01050, Shel_03920, Shel_04180.
5) Butyryl-[acp] + Malonyl-[acyl-carrier protein] <=> 3-Oxohexanoyl-[acp]. Butyryl-[acp] + Malonyl-[acyl-carrier protein] <=> 3-Oxohexanoyl-[acp] + CO2 + Acyl-carrier protein (R04952, EC 2.3.1.179). Catalysed by 3-oxoacyl-[acyl-carrier-protein] synthase II: Shel_01080.
6) 3-Oxohexanoyl-[acp] <=> (3R)-3-Hydroxyhexanoyl-[acyl-carrier protein]. (3R)-3-Hydroxyhexanoyl-[acyl-carrier protein] + NADP+ <=> 3-Oxohexanoyl-[acp] + NADPH + H+ (R04953, EC 1.1.1.100). Catalysed by 3-oxoacyl-[acyl-carrier protein] reductase: Shel_01070.
7) (3R)-3-Hydroxyhexanoyl-[acyl-carrier protein] <=> trans-Hex-2-enoyl-[acp]. (3R)-3-Hydroxyhexanoyl-[acyl-carrier protein] <=> trans-Hex-2-enoyl-[acp] + H2O (R04954, EC 4.2.1.59). Catalysed by 3-hydroxyacyl-[acyl-carrier-protein] dehydratase: Shel_01100.
8) trans-Hex-2-enoyl-[acp] <=> Hexanoyl-[acp]. Hexanoyl-[acp] + NAD+ <=> trans-Hex-2-enoyl-[acp] + NADH + H+ (R04955, EC 1.3.1.9). Catalysed by enoyl-[acyl-carrier protein] reductase II: Shel_01050, Shel_03920, Shel_04180.
9) Hexanoyl-[acp] + Malonyl-[acyl-carrier protein] <=> 3-Oxooctanoyl-[acp]. Hexanoyl-[acp] + Malonyl-[acyl-carrier protein] <=> 3-Oxooctanoyl-[acp] + CO2 + Acyl-carrier protein (R04957, EC 2.3.1.179). Catalysed by 3-oxoacyl-[acyl-carrier-protein] synthase II: Shel_01080.
10) 3-Oxooctanoyl-[acp] <=> (3R)-3-Hydroxyoctanoyl-[acyl-carrier protein]. (3R)-3-Hydroxyoctanoyl-[acyl-carrier protein] + NADP+ <=> 3-Oxooctanoyl-[acp] + NADPH + H+ (R04536, EC 1.1.1.100). Catalysed by 3-oxoacyl-[acyl-carrier protein] reductase: Shel_01070.
11) (3R)-3-Hydroxyoctanoyl-[acyl-carrier protein] <=> trans-Oct-2-enoyl-[acp]. (3R)-3-Hydroxyoctanoyl-[acyl-carrier protein] <=> trans-Oct-2-enoyl-[acp] + H2O (R04537, EC 4.2.1.59). Catalysed by 3-hydroxyacyl-[acyl-carrier-protein] dehydratase: Shel_01100.
12) trans-Oct-2-enoyl-[acp] <=> Octanoyl-[acp]. Octanoyl-[acp] + NAD+ <=> trans-Oct-2-enoyl-[acp] + NADH + H+ (R04958, EC 1.3.1.9). Catalysed by enoyl-[acyl-carrier protein] reductase II: Shel_01050, Shel_03920, Shel_04180.
13) Octanoyl-[acp] + Malonyl-[acyl-carrier protein] <=> 3-Oxodecanoyl-[acp]. Octanoyl-[acp] + Malonyl-[acyl-carrier protein] <=> 3-Oxodecanoyl-[acp] + CO2 + Acyl-carrier protein (R04960, EC 2.3.1.179). Catalysed by 3-oxoacyl-[acyl-carrier-protein] synthase II: Shel_01080.
14) 3-Oxodecanoyl-[acp] <=> (3R)-3-Hydroxydecanoyl-[acyl-carrier protein]. (3R)-3-Hydroxydecanoyl-[acyl-carrier protein] + NADP+ <=> 3-Oxodecanoyl-[acp] + NADPH (R04534, EC 1.1.1.100). Catalysed by 3-oxoacyl-[acyl-carrier protein] reductase: Shel_01070.
15) (3R)-3-Hydroxydecanoyl-[acyl-carrier protein] <=> trans-Dec-2-enoyl-[acp]. (3R)-3-Hydroxydecanoyl-[acyl-carrier protein] <=> trans-Dec-2-enoyl-[acp] + H2O (R04535, EC 4.2.1.59). Catalysed by 3-hydroxyacyl-[acyl-carrier-protein] dehydratase: Shel_01100.
16) trans-Dec-2-enoyl-[acp] <=> Decanoyl-[acp]. Decanoyl-[acp] + NAD+ <=> trans-Dec-2-enoyl-[acp] + NADH + H+ (R04961, EC 1.3.1.9). Catalysed by enoyl-[acyl-carrier protein] reductase II: Shel_01050, Shel_03920, Shel_04180.
17) Decanoyl-[acp] + Malonyl-[acyl-carrier protein] <=> 3-Oxododecanoyl-[acp]. Decanoyl-[acp] + Malonyl-[acyl-carrier protein] <=> 3-Oxododecanoyl-[acp] + CO2 + Acyl-carrier protein (R04963, EC 2.3.1.179). Catalysed by 3-oxoacyl-[acyl-carrier-protein] synthase II: Shel_01080.
18) 3-Oxododecanoyl-[acp] <=> (3R)-3-Hydroxydodecanoyl-[acyl-carrier protein]. (3R)-3-Hydroxydodecanoyl-[acyl-carrier protein] + NADP+ <=> 3-Oxododecanoyl-[acp] + NADPH + H+ (R04964, EC 1.1.1.100). Catalysed by 3-oxoacyl-[acyl-carrier protein] reductase: Shel_01070.
19) (3R)-3-Hydroxydodecanoyl-[acyl-carrier protein] <=> trans-Dodec-2-enoyl-[acp]. (3R)-3-Hydroxydodecanoyl-[acyl-carrier protein] <=> trans-Dodec-2-enoyl-[acp] + H2O (R04965, EC 4.2.1.59). Catalysed by 3-hydroxyacyl-[acyl-carrier-protein] dehydratase: Shel_01100.
20) trans-Dodec-2-enoyl-[acp] <=> Dodecanoyl-[acyl-carrier protein]. Dodecanoyl-[acyl-carrier protein] + NAD+ <=> trans-Dodec-2-enoyl-[acp] + NADH + H+ (R04724, EC 1.3.1.9). Catalysed by enoyl-[acyl-carrier protein] reductase II: Shel_01050, Shel_03920, Shel_04180.
21) Dodecanoyl-[acyl-carrier protein] + Malonyl-[acyl-carrier protein] <=> 3-Oxotetradecanoyl-[acp]. Dodecanoyl-[acyl-carrier protein] + Malonyl-[acyl-carrier protein] <=> 3-Oxotetradecanoyl-[acp] + CO2 + Acyl-carrier protein (R04726, EC 2.3.1.179). Catalysed by 3-oxoacyl-[acyl-carrier-protein] synthase II: Shel_01080.
22) 3-Oxotetradecanoyl-[acp] <=> (3R)-3-Hydroxytetradecanoyl-[acyl-carrier protein]. (3R)-3-Hydroxytetradecanoyl-[acyl-carrier protein] + NADP+ <=> 3-Oxotetradecanoyl-[acp] + NADPH + H+ (R04566, EC 1.1.1.100). Catalysed by 3-oxoacyl-[acyl-carrier protein] reductase: Shel_01070.
23) (3R)-3-Hydroxytetradecanoyl-[acyl-carrier protein] <=> trans-Tetradec-2-enoyl-[acp]. (3R)-3-Hydroxytetradecanoyl-[acyl-carrier protein] <=> trans-Tetradec-2-enoyl-[acp] + H2O (R04568, EC 4.2.1.59). Catalysed by 3-hydroxyacyl-[acyl-carrier-protein] dehydratase: Shel_01100.
24) trans-Tetradec-2-enoyl-[acp] <=> Tetradecanoyl-[acp]. Tetradecanoyl-[acp] + NAD+ <=> trans-Tetradec-2-enoyl-[acp] + NADH + H+ (R04966, EC 1.3.1.9). Catalysed by enoyl-[acyl-carrier protein] reductase II: Shel_01050, Shel_03920, Shel_04180.
25) Tetradecanoyl-[acp] + Malonyl-[acyl-carrier protein] <=> 3-Oxohexadecanoyl-[acp]. Tetradecanoyl-[acp] + Malonyl-[acyl-carrier protein] <=> 3-Oxohexadecanoyl-[acp] + CO2 + Acyl-carrier protein (R04968, EC 2.3.1.179). Catalysed by 3-oxoacyl-[acyl-carrier-protein] synthase II: Shel_01080.
26) 3-Oxohexadecanoyl-[acp] <=> (3R)-3-Hydroxypalmitoyl-[acyl-carrier protein]. (3R)-3-Hydroxypalmitoyl-[acyl-carrier protein] + NADP+ <=> 3-Oxohexadecanoyl-[acp] + NADPH + H+ (R04543, EC 1.1.1.100). Catalysed by 3-oxoacyl-[acyl-carrier protein] reductase: Shel_01070.
27) (3R)-3-Hydroxypalmitoyl-[acyl-carrier protein] <=> trans-Hexadec-2-enoyl-[acp]. (3R)-3-Hydroxypalmitoyl-[acyl-carrier protein] <=> trans-Hexadec-2-enoyl-[acp] + H2O (R04544, EC 4.2.1.59). Catalysed by 3-hydroxyacyl-[acyl-carrier-protein] dehydratase: Shel_01100.
28) trans-Hexadec-2-enoyl-[acp] <=> Hexadecanoyl-[acp]. Hexadecanoyl-[acp] + NAD+ <=> trans-Hexadec-2-enoyl-[acp] + NADH + H+ (R04969, EC 1.3.1.9). Catalysed by enoyl-[acyl-carrier protein] reductase II: Shel_01050, Shel_03920, Shel_04180.

## C5 isoprenoid biosynthesis, non-mevalonate pathway (module M00096, complete in this genome)
1) D-Glyceraldehyde 3-phosphate + Pyruvate <=> 1-Deoxy-D-xylulose 5-phosphate. Pyruvate + D-Glyceraldehyde 3-phosphate <=> 1-Deoxy-D-xylulose 5-phosphate + CO2 (R05636, EC 2.2.1.7). Catalysed by 1-deoxy-D-xylulose-5-phosphate synthase: Shel_08020.
2) 1-Deoxy-D-xylulose 5-phosphate <=> 2-C-Methyl-D-erythritol 4-phosphate. 2-C-Methyl-D-erythritol 4-phosphate + NADP+ <=> 1-Deoxy-D-xylulose 5-phosphate + NADPH + H+ (R05688, EC 1.1.1.267). Catalysed by 1-deoxy-D-xylulose-5-phosphate reductoisomerase: Shel_23580.
3) 2-C-Methyl-D-erythritol 4-phosphate <=> 4-(Cytidine 5'-diphospho)-2-C-methyl-D-erythritol. 2-C-Methyl-D-erythritol 4-phosphate + CTP <=> 4-(Cytidine 5'-diphospho)-2-C-methyl-D-erythritol + Diphosphate (R05633, EC 2.7.7.60). Catalysed by 2-C-methyl-D-erythritol 4-phosphate cytidylyltransferase: Shel_12390, Shel_19470.
4) 4-(Cytidine 5'-diphospho)-2-C-methyl-D-erythritol <=> 2-Phospho-4-(cytidine 5'-diphospho)-2-C-methyl-D-erythritol. 4-(Cytidine 5'-diphospho)-2-C-methyl-D-erythritol + ATP <=> 2-Phospho-4-(cytidine 5'-diphospho)-2-C-methyl-D-erythritol + ADP (R05634, EC 2.7.1.148). Catalysed by 4-diphosphocytidyl-2-C-methyl-D-erythritol kinase: Shel_00140.
5) 2-Phospho-4-(cytidine 5'-diphospho)-2-C-methyl-D-erythritol <=> 2-C-Methyl-D-erythritol 2,4-cyclodiphosphate. 2-Phospho-4-(cytidine 5'-diphospho)-2-C-methyl-D-erythritol <=> 2-C-Methyl-D-erythritol 2,4-cyclodiphosphate + CMP (R05637, EC 4.6.1.12). Catalysed by 2-C-methyl-D-erythritol 2,4-cyclodiphosphate synthase: Shel_19460.
6) 2-C-Methyl-D-erythritol 2,4-cyclodiphosphate <=> 1-Hydroxy-2-methyl-2-butenyl 4-diphosphate. 2-C-Methyl-D-erythritol 2,4-cyclodiphosphate + 2 Reduced ferredoxin <=> 1-Hydroxy-2-methyl-2-butenyl 4-diphosphate + H2O + 2 Oxidized ferredoxin (R08689, EC 1.17.7.1). Catalysed by (E)-4-hydroxy-3-methylbut-2-enyl-diphosphate synthase: Shel_23560. Alternatively: 1-Hydroxy-2-methyl-2-butenyl 4-diphosphate + H2O + Oxidized flavodoxin <=> 2-C-Methyl-D-erythritol 2,4-cyclodiphosphate + Reduced flavodoxin (R10859, EC 1.17.7.3). Catalysed by (E)-4-hydroxy-3-methylbut-2-enyl-diphosphate synthase: Shel_23560.
7) 1-Hydroxy-2-methyl-2-butenyl 4-diphosphate <=> Isopentenyl diphosphate. 1-Hydroxy-2-methyl-2-butenyl 4-diphosphate + 2 Reduced ferredoxin + 2 H+ <=> Isopentenyl diphosphate + 2 Oxidized ferredoxin + H2O (R05884, EC 1.17.7.4). Catalysed by 4-hydroxy-3-methylbut-2-en-1-yl diphosphate reductase: Shel_09680.
8) Isopentenyl diphosphate <=> Dimethylallyl diphosphate (R01123, EC 5.3.3.2). Catalysed by isopentenyl-diphosphate Delta-isomerase: Shel_24100.

## Citrate cycle, first carbon oxidation, oxaloacetate => 2-oxoglutarate (module M00010, complete in this genome)
1) Oxaloacetate + Acetyl-CoA <=> Citrate. Citrate + CoA <=> Acetyl-CoA + H2O + Oxaloacetate (R00351, EC 2.3.3.1, 2.3.3.5). Catalysed by citrate synthase: Shel_28210.
2) Citrate <=> Isocitrate. Citrate <=> cis-Aconitate + H2O (R01325, EC 4.2.1.3). Catalysed by aconitate hydratase: Shel_08420. Then: Isocitrate <=> cis-Aconitate + H2O (R01900, EC 4.2.1.3). Catalysed by aconitate hydratase: Shel_08420. Alternatively: Citrate <=> Isocitrate (R01324, EC 4.2.1.3). Catalysed by aconitate hydratase: Shel_08420.
3) Isocitrate <=> 2-Oxoglutarate. Isocitrate + NADP+ <=> Oxalosuccinate + NADPH + H+ (R01899, EC 1.1.1.42). Catalysed by isocitrate dehydrogenase: Shel_06080. Then: Oxalosuccinate <=> 2-Oxoglutarate + CO2 (R00268, EC 1.1.1.42). Catalysed by isocitrate dehydrogenase: Shel_06080. Alternatively: Isocitrate + NADP+ <=> 2-Oxoglutarate + CO2 + NADPH + H+ (R00267, EC 1.1.1.42). Catalysed by isocitrate dehydrogenase: Shel_06080.

## UDP-MurNAc biosynthesis, Fru-6P => UDP-MurNAc (module M00995, complete in this genome)
1) D-Fructose 6-phosphate <=> D-Glucosamine 6-phosphate. L-Glutamine + D-Fructose 6-phosphate <=> L-Glutamate + D-Glucosamine 6-phosphate (R00768, EC 2.6.1.16). Catalysed by glutamine---fructose-6-phosphate transaminase (isomerizing): Shel_26700.
2) D-Glucosamine 6-phosphate <=> alpha-D-Glucosamine 1-phosphate. alpha-D-Glucosamine 1-phosphate <=> D-Glucosamine 6-phosphate (R02060, EC 5.4.2.10). Catalysed by phosphoglucosamine mutase: Shel_21950.
3) alpha-D-Glucosamine 1-phosphate <=> N-Acetyl-alpha-D-glucosamine 1-phosphate. Acetyl-CoA + alpha-D-Glucosamine 1-phosphate <=> CoA + N-Acetyl-alpha-D-glucosamine 1-phosphate (R05332, EC 2.3.1.157). Catalysed by bifunctional UDP-N-acetylglucosamine pyrophosphorylase / glucosamine-1-phosphate N-acetyltransferase: Shel_21940.
4) N-Acetyl-alpha-D-glucosamine 1-phosphate <=> UDP-N-acetyl-alpha-D-glucosamine. UTP + N-Acetyl-alpha-D-glucosamine 1-phosphate <=> Diphosphate + UDP-N-acetyl-alpha-D-glucosamine (R00416, EC 2.7.7.23). Catalysed by bifunctional UDP-N-acetylglucosamine pyrophosphorylase / glucosamine-1-phosphate N-acetyltransferase: Shel_21940.
5) UDP-N-acetyl-alpha-D-glucosamine <=> UDP-N-acetyl-3-(1-carboxyvinyl)-D-glucosamine. Phosphoenolpyruvate + UDP-N-acetyl-alpha-D-glucosamine <=> UDP-N-acetyl-3-(1-carboxyvinyl)-D-glucosamine + Orthophosphate (R00660, EC 2.5.1.7). Catalysed by UDP-N-acetylglucosamine 1-carboxyvinyltransferase: Shel_15170.
6) UDP-N-acetyl-3-(1-carboxyvinyl)-D-glucosamine <=> UDP-N-acetylmuramate. UDP-N-acetylmuramate + NAD+ <=> UDP-N-acetyl-3-(1-carboxyvinyl)-D-glucosamine + NADH + H+ (R03191, EC 1.3.1.98). Catalysed by UDP-N-acetylmuramate dehydrogenase: Shel_08870, Shel_15080. Alternatively: UDP-N-acetylmuramate + NADP+ <=> UDP-N-acetyl-3-(1-carboxyvinyl)-D-glucosamine + NADPH + H+ (R03192, EC 1.3.1.98). Catalysed by UDP-N-acetylmuramate dehydrogenase: Shel_08870, Shel_15080.

## Threonine biosynthesis, aspartate => homoserine => threonine (module M00018, complete in this genome)
1) L-Aspartate <=> 4-Phospho-L-aspartate. ATP + L-Aspartate <=> ADP + 4-Phospho-L-aspartate (R00480, EC 2.7.2.4). Catalysed by aspartate kinase: Shel_16060.
2) 4-Phospho-L-aspartate <=> L-Aspartate 4-semialdehyde. L-Aspartate 4-semialdehyde + Orthophosphate + NADP+ <=> 4-Phospho-L-aspartate + NADPH + H+ (R02291, EC 1.2.1.11). Catalysed by aspartate-semialdehyde dehydrogenase: Shel_16050.
3) L-Aspartate 4-semialdehyde <=> L-Homoserine. L-Homoserine + NAD+ <=> L-Aspartate 4-semialdehyde + NADH + H+ (R01773, EC 1.1.1.3). Catalysed by homoserine dehydrogenase: Shel_26330. Alternatively: L-Homoserine + NADP+ <=> L-Aspartate 4-semialdehyde + NADPH + H+ (R01775, EC 1.1.1.3). Catalysed by homoserine dehydrogenase: Shel_26330.
4) L-Homoserine <=> O-Phospho-L-homoserine. ATP + L-Homoserine <=> ADP + O-Phospho-L-homoserine (R01771, EC 2.7.1.39). Catalysed by homoserine kinase: Shel_16080; phosphoserine / homoserine phosphotransferase: Shel_24420.
5) O-Phospho-L-homoserine <=> L-Threonine. O-Phospho-L-homoserine + H2O <=> L-Threonine + Orthophosphate (R01466, EC 4.2.3.1). Catalysed by threonine synthase: Shel_16070.

## Ornithine biosynthesis, glutamate => ornithine (module M00028, complete in this genome)
1) L-Glutamate <=> N-Acetyl-L-glutamate. Acetyl-CoA + L-Glutamate <=> CoA + N-Acetyl-L-glutamate (R00259, EC 2.3.1.1). Catalysed by glutamate N-acetyltransferase / amino-acid N-acetyltransferase: Shel_22010; N-acetylglutamate synthase: Shel_16600.
2) N-Acetyl-L-glutamate <=> N-Acetyl-L-glutamate 5-phosphate. ATP + N-Acetyl-L-glutamate <=> ADP + N-Acetyl-L-glutamate 5-phosphate (R02649, EC 2.7.2.8). Catalysed by acetylglutamate kinase: Shel_22020.
3) N-Acetyl-L-glutamate 5-phosphate <=> N-Acetyl-L-glutamate 5-semialdehyde. N-Acetyl-L-glutamate 5-semialdehyde + Orthophosphate + NADP+ <=> N-Acetyl-L-glutamate 5-phosphate + NADPH + H+ (R03443, EC 1.2.1.38). Catalysed by N-acetyl-gamma-glutamyl-phosphate reductase: Shel_22000.
4) N-Acetyl-L-glutamate 5-semialdehyde <=> N-Acetylornithine. N-Acetylornithine + 2-Oxoglutarate <=> N-Acetyl-L-glutamate 5-semialdehyde + L-Glutamate (R02283, EC 2.6.1.11). Catalysed by acetylornithine/N-succinyldiaminopimelate aminotransferase: Shel_22030.
5) N-Acetylornithine <=> L-Ornithine. N-Acetylornithine + L-Glutamate <=> L-Ornithine + N-Acetyl-L-glutamate (R02282, EC 2.3.1.35). Catalysed by glutamate N-acetyltransferase / amino-acid N-acetyltransferase: Shel_22010.

## Guanine ribonucleotide biosynthesis, IMP => GDP,GTP (module M00050, complete in this genome)
1) IMP <=> Xanthosine 5'-phosphate. IMP + NAD+ + H2O <=> Xanthosine 5'-phosphate + NADH + H+ (R01130, EC 1.1.1.205). Catalysed by IMP dehydrogenase: Shel_06740.
2) Xanthosine 5'-phosphate <=> GMP. ATP + Xanthosine 5'-phosphate + Ammonia <=> AMP + Diphosphate + GMP (R01230, EC 6.3.5.2). Catalysed by GMP synthase (glutamine-hydrolysing): Shel_16720, Shel_19190. Alternatively: ATP + Xanthosine 5'-phosphate + L-Glutamine + H2O <=> AMP + Diphosphate + GMP + L-Glutamate (R01231, EC 6.3.5.2). Catalysed by GMP synthase (glutamine-hydrolysing): Shel_16720, Shel_19190.
3) GMP <=> GDP. ATP + GMP <=> ADP + GDP (R00332, EC 2.7.4.8). Catalysed by guanylate kinase: Shel_11910.
4) GDP <=> GTP. ATP + GDP <=> ADP + GTP (R00330, EC 2.7.4.6). Catalysed by nucleoside-diphosphate kinase: Shel_09200.

## Pyrimidine ribonucleotide biosynthesis, UMP => UDP/UTP,CDP/CTP (module M00052, complete in this genome)
1) UMP <=> UDP. ATP + UMP <=> ADP + UDP (R00158, EC 2.7.4.22). Catalysed by uridylate kinase: Shel_23620.
2) UDP <=> UTP. ATP + UDP <=> ADP + UTP (R00156, EC 2.7.4.6). Catalysed by nucleoside-diphosphate kinase: Shel_09200.
3) UTP <=> CTP. ATP + UTP + Ammonia <=> ADP + Orthophosphate + CTP (R00571, EC 6.3.4.2). Catalysed by CTP synthase: Shel_08750. Alternatively: ATP + UTP + L-Glutamine + H2O <=> ADP + Orthophosphate + CTP + L-Glutamate (R00573, EC 6.3.4.2). Catalysed by CTP synthase: Shel_08750.
4) CTP <=> CDP. ATP + CDP <=> ADP + CTP (R00570, EC 2.7.4.6). Catalysed by nucleoside-diphosphate kinase: Shel_09200.

## Pentose phosphate pathway, non-oxidative phase, fructose-6P => ribose-5P (module M00007, complete in this genome)
1) D-Fructose 6-phosphate + D-Glyceraldehyde 3-phosphate <=> D-Erythrose 4-phosphate + D-Xylulose 5-phosphate (R01067, EC 2.2.1.1). Catalysed by transketolase: Shel_09030, Shel_09040.
2) D-Erythrose 4-phosphate + D-Fructose 6-phosphate <=> Sedoheptulose 7-phosphate + D-Glyceraldehyde 3-phosphate. Sedoheptulose 7-phosphate + D-Glyceraldehyde 3-phosphate <=> D-Erythrose 4-phosphate + D-Fructose 6-phosphate (R08575, EC 2.2.1.2). Catalysed by transaldolase: Shel_23680.
3) Sedoheptulose 7-phosphate + D-Glyceraldehyde 3-phosphate <=> D-Ribose 5-phosphate + D-Xylulose 5-phosphate (R01641, EC 2.2.1.1). Catalysed by transketolase: Shel_09030, Shel_09040.
4) D-Xylulose 5-phosphate <=> D-Ribulose 5-phosphate. D-Ribulose 5-phosphate <=> D-Xylulose 5-phosphate (R01529, EC 5.1.3.1). Catalysed by ribulose-phosphate 3-epimerase: Shel_09930.
5) D-Ribulose 5-phosphate <=> D-Ribose 5-phosphate. D-Ribose 5-phosphate <=> D-Ribulose 5-phosphate (R01056, EC 5.3.1.6). Catalysed by ribose 5-phosphate isomerase B: Shel_21560.

## Coenzyme A biosynthesis, pantothenate => CoA (module M00120, complete in this genome)
1) Pantothenate <=> D-4'-Phosphopantothenate. ATP + Pantothenate <=> ADP + D-4'-Phosphopantothenate (R03018, EC 2.7.1.33). Catalysed by type III pantothenate kinase: Shel_23250.
2) D-4'-Phosphopantothenate <=> (R)-4'-Phosphopantothenoyl-L-cysteine. CTP + D-4'-Phosphopantothenate + L-Cysteine <=> CMP + Diphosphate + (R)-4'-Phosphopantothenoyl-L-cysteine (R04231, EC 6.3.2.5). Catalysed by phosphopantothenoylcysteine decarboxylase / phosphopantothenate---cysteine ligase: Shel_23260.
3) (R)-4'-Phosphopantothenoyl-L-cysteine <=> Pantetheine 4'-phosphate. (R)-4'-Phosphopantothenoyl-L-cysteine <=> Pantetheine 4'-phosphate + CO2 (R03269, EC 4.1.1.36). Catalysed by phosphopantothenoylcysteine decarboxylase: Shel_13240; phosphopantothenoylcysteine decarboxylase / phosphopantothenate---cysteine ligase: Shel_23260.
4) Pantetheine 4'-phosphate <=> Dephospho-CoA. ATP + Pantetheine 4'-phosphate <=> Diphosphate + Dephospho-CoA (R03035, EC 2.7.7.3). Catalysed by pantetheine-phosphate adenylyltransferase: Shel_10020.
5) Dephospho-CoA <=> CoA. ATP + Dephospho-CoA <=> ADP + CoA (R00130, EC 2.7.1.24). Catalysed by dephospho-CoA kinase: Shel_19970.

## Adenine ribonucleotide biosynthesis, IMP => ADP,ATP (module M00049, complete in this genome)
1) IMP <=> N6-(1,2-Dicarboxyethyl)-AMP. GTP + IMP + L-Aspartate <=> GDP + Orthophosphate + N6-(1,2-Dicarboxyethyl)-AMP (R01135, EC 6.3.4.4). Catalysed by adenylosuccinate synthase: Shel_27840.
2) N6-(1,2-Dicarboxyethyl)-AMP <=> AMP. N6-(1,2-Dicarboxyethyl)-AMP <=> Fumarate + AMP (R01083, EC 4.3.2.2). Catalysed by adenylosuccinate lyase: Shel_00300.
3) AMP <=> ADP. ATP + AMP <=> 2 ADP (R00127, EC 2.7.4.3). Catalysed by adenylate kinase: Shel_23240.
4) ADP <=> ATP. ATP + NDP <=> ADP + Nucleoside triphosphate (R00331, EC 2.7.4.6). Catalysed by nucleoside-diphosphate kinase: Shel_09200.

## C1-unit interconversion, prokaryotes (module M00140, complete in this genome)
1) Tetrahydrofolate <=> 5,10-Methylenetetrahydrofolate. 5,10-Methylenetetrahydrofolate + Glycine + H2O <=> Tetrahydrofolate + L-Serine (R00945, EC 2.1.2.1). Catalysed by glycine hydroxymethyltransferase: Shel_21550.
2) 5,10-Methylenetetrahydrofolate <=> 5,10-Methenyltetrahydrofolate. 5,10-Methylenetetrahydrofolate + NADP+ <=> 5,10-Methenyltetrahydrofolate + NADPH (R01220, EC 1.5.1.5). Catalysed by methylenetetrahydrofolate dehydrogenase (NADP+) / methenyltetrahydrofolate cyclohydrolase: Shel_20930, Shel_24890.
3) 5,10-Methenyltetrahydrofolate <=> 10-Formyltetrahydrofolate. 5,10-Methenyltetrahydrofolate + H2O <=> 10-Formyltetrahydrofolate + H+ (R01655, EC 3.5.4.9). Catalysed by methylenetetrahydrofolate dehydrogenase (NADP+) / methenyltetrahydrofolate cyclohydrolase: Shel_20930, Shel_24890; methenyltetrahydrofolate cyclohydrolase: Shel_20940, Shel_24900.
4) 10-Formyltetrahydrofolate <=> Tetrahydrofolate. Tetrahydrofolate + Formate + ATP <=> ADP + Orthophosphate + 10-Formyltetrahydrofolate (R00943, EC 6.3.4.3). Catalysed by formate--tetrahydrofolate ligase: Shel_20990, Shel_24910.

## Pyruvate oxidation, pyruvate => acetyl-CoA (module M00307, complete in this genome)
1) Pyruvate + Thiamin diphosphate => 2-(alpha-Hydroxyethyl)thiamine diphosphate. Pyruvate + Thiamin diphosphate <=> 2-(alpha-Hydroxyethyl)thiamine diphosphate + CO2 (R00014, EC 2.2.1.6). Catalysed by acetolactate synthase I/II/III large subunit: Shel_01970; acetolactate synthase I/III small subunit: Shel_01980.
2) 2-(alpha-Hydroxyethyl)thiamine diphosphate + Enzyme N6-(lipoyl)lysine => [Dihydrolipoyllysine-residue acetyltransferase] S-acetyldihydrolipoyllysine + Thiamin diphosphate. Reaction R03270. No gene is listed for this step.
3) [Dihydrolipoyllysine-residue acetyltransferase] S-acetyldihydrolipoyllysine => Acetyl-CoA + Enzyme N6-(dihydrolipoyl)lysine. Reaction R02569. No gene is listed for this step.
* Alternative to steps 1-3: Pyruvate <=> Acetyl-CoA. Pyruvate + CoA + NAD+ <=> Acetyl-CoA + CO2 + NADH + H+ (R00209, EC 1.2.1.104). Catalysed by dihydrolipoyl dehydrogenase: Shel_13830. Alternatively: 2 Reduced ferredoxin + Acetyl-CoA + CO2 + 2 H+ <=> 2 Oxidized ferredoxin + Pyruvate + CoA (R01196, EC 1.2.7.1, 1.2.7.11). Catalysed by 2-oxoglutarate/2-oxoacid ferredoxin oxidoreductase subunit alpha: Shel_17590; 2-oxoglutarate/2-oxoacid ferredoxin oxidoreductase subunit beta: Shel_17600; pyruvate-ferredoxin/flavodoxin oxidoreductase: Shel_08510. Alternatively: Pyruvate + CoA + Oxidized flavodoxin <=> Acetyl-CoA + CO2 + Reduced flavodoxin (R10866, EC 1.2.8.1). Catalysed by pyruvate-ferredoxin/flavodoxin oxidoreductase: Shel_08510.
4) Enzyme N6-(dihydrolipoyl)lysine <=> Enzyme N6-(lipoyl)lysine. Enzyme N6-(dihydrolipoyl)lysine + NAD+ <=> Enzyme N6-(lipoyl)lysine + NADH + H+ (R07618, EC 1.8.1.4). Catalysed by dihydrolipoyl dehydrogenase: Shel_13830.

## Serine biosynthesis, glycerate-3P => serine (module M00020, complete in this genome)
1) 3-Phospho-D-glycerate <=> 3-Phosphonooxypyruvate. 3-Phospho-D-glycerate + NAD+ <=> 3-Phosphonooxypyruvate + NADH + H+ (R01513, EC 1.1.1.95). Catalysed by D-3-phosphoglycerate dehydrogenase / 2-oxoglutarate reductase: Shel_28220.
2) 3-Phosphonooxypyruvate <=> O-Phospho-L-serine. O-Phospho-L-serine + 2-Oxoglutarate <=> 3-Phosphonooxypyruvate + L-Glutamate (R04173, EC 2.6.1.52). Catalysed by phosphoserine aminotransferase: Shel_28230.
3) O-Phospho-L-serine <=> L-Serine. O-Phospho-L-serine + H2O <=> L-Serine + Orthophosphate (R00582, EC 3.1.3.3). Catalysed by phosphoserine / homoserine phosphotransferase: Shel_24420.

## C10-C20 isoprenoid biosynthesis, bacteria (module M00364, complete in this genome)
1) Dimethylallyl diphosphate + Isopentenyl diphosphate <=> Geranyl diphosphate. Dimethylallyl diphosphate + Isopentenyl diphosphate <=> Diphosphate + Geranyl diphosphate (R01658, EC 2.5.1.1). Catalysed by geranylgeranyl diphosphate synthase, type I: Shel_19620.
2) Geranyl diphosphate + Isopentenyl diphosphate <=> trans,trans-Farnesyl diphosphate. Geranyl diphosphate + Isopentenyl diphosphate <=> Diphosphate + trans,trans-Farnesyl diphosphate (R02003, EC 2.5.1.10). Catalysed by geranylgeranyl diphosphate synthase, type I: Shel_19620.
3) trans,trans-Farnesyl diphosphate + Isopentenyl diphosphate <=> Geranylgeranyl diphosphate. trans,trans-Farnesyl diphosphate + Isopentenyl diphosphate <=> Diphosphate + Geranylgeranyl diphosphate (R02061, EC 2.5.1.29). Catalysed by geranylgeranyl diphosphate synthase, type I: Shel_19620.

## Proline biosynthesis, glutamate => proline (module M00015, complete in this genome)
1) L-Glutamate <=> L-Glutamyl 5-phosphate. ATP + L-Glutamate <=> ADP + L-Glutamyl 5-phosphate (R00239, EC 2.7.2.11). Catalysed by glutamate 5-kinase: Shel_13030.
2) L-Glutamyl 5-phosphate <=> L-Glutamate 5-semialdehyde. L-Glutamate 5-semialdehyde + Orthophosphate + NADP+ <=> L-Glutamyl 5-phosphate + NADPH + H+ (R03313, EC 1.2.1.41). Catalysed by glutamate-5-semialdehyde dehydrogenase: Shel_19350.
3) L-Glutamate 5-semialdehyde <=> (S)-1-Pyrroline-5-carboxylate. L-Glutamate 5-semialdehyde <=> (S)-1-Pyrroline-5-carboxylate + H2O (R03314). Non-enzymatic.
4) (S)-1-Pyrroline-5-carboxylate <=> L-Proline. L-Proline + NADP+ <=> (S)-1-Pyrroline-5-carboxylate + NADPH + H+ (R01251, EC 1.5.1.2). Catalysed by pyrroline-5-carboxylate reductase: Shel_16300.

## Arginine biosynthesis, ornithine => arginine (module M00844, complete in this genome)
1) Carbamoyl phosphate + L-Ornithine <=> L-Citrulline. Carbamoyl phosphate + L-Ornithine <=> Orthophosphate + L-Citrulline (R01398, EC 2.1.3.3). Catalysed by ornithine carbamoyltransferase: Shel_00840, Shel_02370.
2) L-Citrulline + L-Aspartate <=> N-(L-Arginino)succinate. ATP + L-Citrulline + L-Aspartate <=> AMP + Diphosphate + N-(L-Arginino)succinate (R01954, EC 6.3.4.5). Catalysed by argininosuccinate synthase: Shel_26590.
3) N-(L-Arginino)succinate <=> L-Arginine + Fumarate. N-(L-Arginino)succinate <=> Fumarate + L-Arginine (R01086, EC 4.3.2.1). Catalysed by argininosuccinate lyase: Shel_26580.

## Glycogen biosynthesis, glucose-1P => glycogen/starch (module M00854, complete in this genome)
1) D-Glucose 1-phosphate <=> UDP-glucose. Reaction R00289. No gene is listed for this step.
2) UDP-glucose <=> Amylose. Reaction R00292. No gene is listed for this step.
3) From the substrate of step 1: D-Glucose 1-phosphate <=> ADP-glucose. ATP + D-Glucose 1-phosphate <=> Diphosphate + ADP-glucose (R00948, EC 2.7.7.27). Catalysed by glucose-1-phosphate adenylyltransferase: Shel_17050, Shel_17060.
4) ADP-glucose <=> Amylose. ADP-glucose + Amylose <=> ADP + Amylose (R02421, EC 2.4.1.21). Catalysed by starch synthase: Shel_17040.
5) Amylose <=> Starch (R02110, EC 2.4.1.18). Catalysed by 1,4-alpha-glucan branching enzyme: Shel_17070.

## Cysteine biosynthesis, serine => cysteine (module M00021, complete in this genome)
1) L-Serine <=> O-Acetyl-L-serine. L-Serine + Acetyl-CoA <=> O-Acetyl-L-serine + CoA (R00586, EC 2.3.1.30). Catalysed by serine O-acetyltransferase: Shel_22670.
2) O-Acetyl-L-serine + Hydrogen sulfide <=> L-Cysteine. O-Acetyl-L-serine + Hydrogen sulfide <=> L-Cysteine + Acetate (R00897, EC 2.5.1.47). Catalysed by cysteine synthase: Shel_04800, Shel_22690.

## UDP-Gal biosynthesis, Gal => UDP-Gal (module M00554, complete in this genome)
1) alpha-D-Galactose <=> alpha-D-Galactose 1-phosphate. ATP + alpha-D-Galactose <=> ADP + alpha-D-Galactose 1-phosphate (R01092, EC 2.7.1.6). Catalysed by galactokinase: Shel_06460.
2) alpha-D-Galactose 1-phosphate <=> UDP-alpha-D-galactose. UDP-glucose + alpha-D-Galactose 1-phosphate <=> D-Glucose 1-phosphate + UDP-alpha-D-galactose (R00955, EC 2.7.7.12). Catalysed by UDPglucose--hexose-1-phosphate uridylyltransferase: Shel_06450.

## Phosphate acetyltransferase-acetate kinase pathway, acetyl-CoA => acetate (module M00579, complete in this genome)
1) Acetyl-CoA <=> Acetyl phosphate. Acetyl-CoA + Orthophosphate <=> CoA + Acetyl phosphate (R00230, EC 2.3.1.8). Catalysed by phosphate acetyltransferase: Shel_11220, Shel_12240.
2) Acetyl phosphate <=> Acetate. ATP + Acetate <=> ADP + Acetyl phosphate (R00315, EC 2.7.2.1). Catalysed by acetate kinase: Shel_12210, Shel_25160.

## UDP-Galf biosynthesis, UDP-Glc => UDP-Galf (module M01004, complete in this genome)
1) UDP-glucose <=> UDP-alpha-D-galactose (R00291, EC 5.1.3.2). Catalysed by UDP-glucose 4-epimerase: Shel_27450.
2) UDP-alpha-D-galactose <=> UDP-alpha-D-galactofuranose (R00505, EC 5.4.99.9). Catalysed by UDP-galactopyranose mutase: Shel_14770.

## Cobalamin biosynthesis, anaerobic, uroporphyrinogen III => sirohydrochlorin => cobyrinate a,c-diamide (module M00924, partly present)
1) Uroporphyrinogen III <=> Precorrin 2. 2 S-Adenosyl-L-methionine + Uroporphyrinogen III <=> 2 S-Adenosyl-L-homocysteine + Precorrin 2 (R03194, EC 2.1.1.107). Catalysed by uroporphyrinogen III methyltransferase / synthase: Shel_11620.
2) Precorrin 2 <=> Sirohydrochlorin. Precorrin 2 + NAD+ <=> Sirohydrochlorin + NADH + H+ (R03947, EC 1.3.1.76). Catalysed by precorrin-2 dehydrogenase: Shel_11590.
3) Sirohydrochlorin <=> Cobalt-sirohydrochlorin. Sirohydrochlorin + Cobalt ion <=> Cobalt-sirohydrochlorin + 2 H+ (R05807, EC 4.99.1.3). Catalysed by sirohydrochlorin cobaltochelatase: Shel_24480, Shel_24820.
4) Cobalt-sirohydrochlorin <=> Cobalt-factor III. Cobalt-sirohydrochlorin + S-Adenosyl-L-methionine <=> Cobalt-factor III + S-Adenosyl-L-homocysteine (R05808, EC 2.1.1.151). Catalysed by precorrin-2/cobalt-factor-2 C20-methyltransferase: Shel_24850.
5) Cobalt-factor III <=> Cobalt-precorrin 4. S-Adenosyl-L-methionine + Cobalt-factor III + Reduced acceptor <=> S-Adenosyl-L-homocysteine + Cobalt-precorrin 4 + Acceptor (R11580, EC 2.1.1.272). Catalysed by cobalt-precorrin 5A hydrolase / cobalt-factor III methyltransferase / precorrin-3B C17-methyltransferase: Shel_21210.
6) Cobalt-precorrin 4 <=> Cobalt-precorrin 5A. Reaction R05810. No gene is listed for this step.
7) Cobalt-precorrin 5A <=> Cobalt-precorrin 5B. Cobalt-precorrin 5A + H2O <=> Cobalt-precorrin 5B + Acetaldehyde (R07772, EC 3.7.1.12). Catalysed by cobalt-precorrin 5A hydrolase / cobalt-factor III methyltransferase / precorrin-3B C17-methyltransferase: Shel_21210.
8) Cobalt-precorrin 5B <=> Cobalt-precorrin 6. Cobalt-precorrin 5B + S-Adenosyl-L-methionine <=> Cobalt-precorrin 6 + S-Adenosyl-L-homocysteine (R07773, EC 2.1.1.195). Catalysed by cobalt-precorrin-5B (C1)-methyltransferase: Shel_21220.
9) Cobalt-precorrin 6 <=> Cobalt-dihydro-precorrin 6. Cobalt-precorrin 6 + NADH + H+ <=> Cobalt-dihydro-precorrin 6 + NAD+ (R05812, EC 1.3.1.106). Catalysed by precorrin-6A/cobalt-precorrin-6A reductase: Shel_21200.
10) Cobalt-dihydro-precorrin 6 <=> Cobalt-precorrin 7. Cobalt-dihydro-precorrin 6 + S-Adenosyl-L-methionine <=> Cobalt-precorrin 7 + S-Adenosyl-L-homocysteine + CO2 (R07774, EC 2.1.1.196). Catalysed by precorrin-6B C5,15-methyltransferase / cobalt-precorrin-6B C5,C15-methyltransferase: Shel_21190.
11) Cobalt-precorrin 7 <=> Cobalt-precorrin 8. Cobalt-precorrin 7 + S-Adenosyl-L-methionine <=> Cobalt-precorrin 8 + S-Adenosyl-L-homocysteine (R07775, EC 2.1.1.289). Catalysed by precorrin-6B C5,15-methyltransferase / cobalt-precorrin-6B C5,C15-methyltransferase: Shel_21190.
12) Cobalt-precorrin 8 <=> Cobyrinate (R05814, EC 5.4.99.60). Catalysed by precorrin-8X/cobalt-precorrin-8 methylmutase: Shel_21130.
13) Cobyrinate <=> Cob(II)yrinate a,c diamide. Cobyrinate + 2 L-Glutamine + 2 ATP + 2 H2O <=> Cob(II)yrinate a,c diamide + 2 L-Glutamate + 2 ADP + 2 Orthophosphate (R05815, EC 6.3.5.11). Catalysed by cobyrinic acid a,c-diamide synthase: Shel_21180.

## Citrate cycle (TCA cycle, Krebs cycle) (module M00009, partly present)
1) Acetyl-CoA + Oxaloacetate <=> Citrate. Reaction R00351 (Shel_28210), as in step 1 of module M00010.
2) Citrate <=> Isocitrate. Reaction R01325 (Shel_08420), as in step 2 of module M00010. Then: Reaction R01900 (Shel_08420), as in step 2 of module M00010. Alternatively: Reaction R01324 (Shel_08420), as in step 2 of module M00010.
3) Isocitrate <=> 2-Oxoglutarate. Reaction R01899 (Shel_06080), as in step 3 of module M00010. Then: Reaction R00268 (Shel_06080), as in step 3 of module M00010. Alternatively: Reaction R00267 (Shel_06080), as in step 3 of module M00010.
4) 2-Oxoglutarate + Enzyme N6-(lipoyl)lysine => [Dihydrolipoyllysine-residue succinyltransferase] S-succinyldihydrolipoyllysine. Reaction R00621 then R03316 or R01700. No gene is listed for this step.
5) [Dihydrolipoyllysine-residue succinyltransferase] S-succinyldihydrolipoyllysine => Succinyl-CoA + Enzyme N6-(dihydrolipoyl)lysine. Reaction R02570. No gene is listed for this step.
6) Enzyme N6-(dihydrolipoyl)lysine <=> Enzyme N6-(lipoyl)lysine. Reaction R07618 (Shel_13830), as in step 4 of module M00307.
* Alternative to steps 4-5: 2-Oxoglutarate <=> Succinyl-CoA. 2 Reduced ferredoxin + Succinyl-CoA + CO2 + 2 H+ <=> 2 Oxidized ferredoxin + 2-Oxoglutarate + CoA (R01197, EC 1.2.7.11, 1.2.7.3). Catalysed by 2-oxoglutarate/2-oxoacid ferredoxin oxidoreductase subunit alpha: Shel_17590; 2-oxoglutarate/2-oxoacid ferredoxin oxidoreductase subunit beta: Shel_17600; 2-oxoglutarate ferredoxin oxidoreductase subunit delta: Shel_17580; 2-oxoglutarate ferredoxin oxidoreductase subunit gamma: Shel_17610.
7) Succinyl-CoA <=> Succinate. Reaction R00405 or R00432 or R00727 or R10343. No gene is listed for this step.
8) Succinate <=> Fumarate. Quinone + Succinate <=> Hydroquinone + Fumarate (R02164, EC 1.3.5.1). Catalysed by succinate dehydrogenase flavoprotein subunit: Shel_03870; succinate dehydrogenase iron-sulfur subunit: Shel_03880, Shel_26930; succinate dehydrogenase cytochrome b subunit: Shel_26920.
9) Fumarate <=> (S)-Malate. (S)-Malate <=> Fumarate + H2O (R01082, EC 4.2.1.2). Catalysed by fumarate hydratase subunit alpha: Shel_16210, Shel_26960; fumarate hydratase subunit beta: Shel_16200, Shel_26950.
10) (S)-Malate <=> Oxaloacetate. Reaction R00342 or R00361. No gene is listed for this step.

## De novo purine biosynthesis, PRPP + glutamine => IMP (module M00048, partly present)
1) 5-Phospho-alpha-D-ribose 1-diphosphate + L-Glutamine <=> 5-Phosphoribosylamine. 5-Phosphoribosylamine + Diphosphate + L-Glutamate <=> L-Glutamine + 5-Phospho-alpha-D-ribose 1-diphosphate + H2O (R01072, EC 2.4.2.14). Catalysed by amidophosphoribosyltransferase: Shel_01750, Shel_06330.
2) 5-Phosphoribosylamine <=> 5'-Phosphoribosylglycinamide. ATP + 5-Phosphoribosylamine + Glycine <=> ADP + Orthophosphate + 5'-Phosphoribosylglycinamide (R04144, EC 6.3.4.13). Catalysed by phosphoribosylamine---glycine ligase: Shel_27830.
3) 5'-Phosphoribosylglycinamide <=> 5'-Phosphoribosyl-N-formylglycinamide. 10-Formyltetrahydrofolate + 5'-Phosphoribosylglycinamide <=> Tetrahydrofolate + 5'-Phosphoribosyl-N-formylglycinamide (R04325, EC 2.1.2.2). Catalysed by phosphoribosylglycinamide formyltransferase 1: Shel_01770.
4) 5'-Phosphoribosyl-N-formylglycinamide <=> 2-(Formamido)-N1-(5'-phosphoribosyl)acetamidine. ATP + 5'-Phosphoribosyl-N-formylglycinamide + L-Glutamine + H2O <=> ADP + Orthophosphate + 2-(Formamido)-N1-(5'-phosphoribosyl)acetamidine + L-Glutamate (R04463, EC 6.3.5.3). Catalysed by phosphoribosylformylglycinamidine synthase: Shel_06520.
5) 2-(Formamido)-N1-(5'-phosphoribosyl)acetamidine <=> Aminoimidazole ribotide. ATP + 2-(Formamido)-N1-(5'-phosphoribosyl)acetamidine <=> ADP + Orthophosphate + Aminoimidazole ribotide (R04208, EC 6.3.3.1). Catalysed by phosphoribosylformylglycinamidine cyclo-ligase: Shel_01760.
6) Aminoimidazole ribotide <=> 5-Carboxyamino-1-(5-phospho-D-ribosyl)imidazole. Reaction R07404. No gene is listed for this step.
7) 5-Carboxyamino-1-(5-phospho-D-ribosyl)imidazole <=> 1-(5-Phospho-D-ribosyl)-5-amino-4-imidazolecarboxylate (R07405, EC 5.4.99.18). Catalysed by 5-(carboxyamino)imidazole ribonucleotide mutase: Shel_27510.
